. (ModelSEED/MicrobiomeNotebooks): Fatty Acid Degradation
Organism: Bacteroides rodentium
8 reactions and 1 gene.
The model file names no subsystems; reactions are grouped by the subsystem or pathway that their identifiers have in BiGG, VMH, KEGG or MetaCyc, so a group may be only a fragment of its pathway.

- FAD + H+ + Octanoyl-CoA <=> FADH2 + (2E)-Octenoyl-CoA in the cytosol. Octanoyl-CoA:oxygen 2-oxidoreductase (EC 1.3.3.6, 1.3.99.-, 1.3.99.13), encoded by JCDIFE_20550.
- FAD + H+ + Lauroyl-CoA <=> FADH2 + (2E)-Dodecenoyl-CoA in the cytosol. Lauroyl-CoA:(acceptor) 2,3-oxidoreductase (EC 1.3.3.6, 1.3.99.-, 1.3.99.13), encoded by JCDIFE_20550.
- FAD + H+ + Decanoyl-CoA <=> FADH2 + (2E)-Decenoyl-CoA in the cytosol. Decanoyl-CoA:(acceptor) 2,3-oxidoreductase (EC 1.3.3.6, 1.3.99.-, 1.3.99.13), encoded by JCDIFE_20550.
- FAD + H+ + Glutaryl-CoA => CO2 + Crotonyl-CoA + FADH2 in the cytosol. Glutaryl-CoA:(acceptor) 2,3-oxidoreductase (decarboxylating) (EC 1.3.99.7), encoded by JCDIFE_20550.
- Crotonyl-CoA + FADH2 => FAD + H+ + Butyryl-CoA in the cytosol. Butanoyl-CoA:oxygen 2-oxidoreductase (EC 1.3.3.6, 1.3.8.1, 1.3.99.-), encoded by JCDIFE_20550.
- FAD + H+ + Myristoyl-CoA <=> FADH2 + (2E)-Tetradecenoyl-CoA in the cytosol. Tetradecanoyl-CoA:(acceptor) 2,3-oxidoreductase (EC 1.3.3.6, 1.3.99.-, 1.3.99.13), encoded by JCDIFE_20550.
- FAD + H+ + Palmitoyl-CoA <=> FADH2 + (2E)-Hexadecenoyl-CoA in the cytosol. Palmitoyl-CoA:oxygen 2-oxidoreductase (EC 1.3.3.6, 1.3.8.9, 1.3.99.-), encoded by JCDIFE_20550.
- FAD + H+ + Hexanoyl-CoA <=> FADH2 + (2E)-Hexenoyl-CoA in the cytosol. Hexanoyl-CoA:(acceptor) 2,3-oxidoreductase (EC 1.3.3.6, 1.3.8.1, 1.3.99.-), encoded by JCDIFE_20550.